Pathway: Metabolic pathways - Cygnus atratus (black swan) (part 5 of 13)
KEGG pathway cata01100
Organism: Cygnus atratus (black swan) (Eukaryotes > Animals > Birds > Anseriformes)
Genes are placed on KEGG's reference pathway by orthology. The organism may not use every step.

GDP-L-Fuc biosynthesis, L-Fuc => GDP-L-Fuc (module M01001, complete in this genome):
(1) L-Fucose <=> L-Fucose 1-phosphate. ATP + L-Fucose <=> ADP + L-Fucose 1-phosphate (R03161, EC 2.7.1.52). Catalysed by fucokinase: FCSK (118246486).
(2) L-Fucose 1-phosphate <=> GDP-L-fucose. GTP + L-Fucose 1-phosphate <=> Diphosphate + GDP-L-fucose (R01951, EC 2.7.7.30). Catalysed by fucose-1-phosphate guanylyltransferase: FPGT (118256985).

Bile acid biosynthesis, cholesterol => cholate/chenodeoxycholate (module M00104, partly present):
(1) Cholesterol <=> 7alpha-Hydroxycholesterol. Cholesterol + Oxygen + [Reduced NADPH---hemoprotein reductase] <=> 7alpha-Hydroxycholesterol + [Oxidized NADPH---hemoprotein reductase] + H2O (R01463, EC 1.14.14.23). Catalysed by cholesterol 7alpha-monooxygenase: 118251277.
(2) 7alpha-Hydroxycholesterol <=> 7alpha-Hydroxycholest-4-en-3-one. 7alpha-Hydroxycholesterol + NAD+ <=> 7alpha-Hydroxycholest-4-en-3-one + NADH + H+ (R04263, EC 1.1.1.181). Catalysed by cholest-5-ene-3beta,7alpha-diol 3beta-dehydrogenase: 118254079.
(3) 7alpha-Hydroxycholest-4-en-3-one <=> 4-Cholesten-7alpha,12alpha-diol-3-one. 7alpha-Hydroxycholest-4-en-3-one + [Reduced NADPH---hemoprotein reductase] + Oxygen <=> 4-Cholesten-7alpha,12alpha-diol-3-one + [Oxidized NADPH---hemoprotein reductase] + H2O (R04826, EC 1.14.14.139). Catalysed by sterol 12-alpha-hydroxylase: 118251836.
(4) 4-Cholesten-7alpha,12alpha-diol-3-one <=> 7alpha,12alpha-Dihydroxy-5beta-cholestan-3-one. 7alpha,12alpha-Dihydroxy-5beta-cholestan-3-one + NADP+ <=> 4-Cholesten-7alpha,12alpha-diol-3-one + NADPH + H+ (R04823, EC 1.3.1.3). Catalysed by 3-oxo-5-beta-steroid 4-dehydrogenase: AKR1D1 (118255483).
(5) 7alpha,12alpha-Dihydroxy-5beta-cholestan-3-one <=> 3alpha,7alpha,12alpha-Trihydroxy-5beta-cholestane. Reaction R04824 or R04825. No gene is listed for this step.
(6) 3alpha,7alpha,12alpha-Trihydroxy-5beta-cholestane <=> 3alpha,7alpha,12alpha,26-Tetrahydroxy-5beta-cholestane. 3alpha,7alpha,12alpha-Trihydroxy-5beta-cholestane + Oxygen + 2 H+ + 2 Reduced adrenal ferredoxin <=> 3alpha,7alpha,12alpha,26-Tetrahydroxy-5beta-cholestane + H2O + 2 Oxidized adrenal ferredoxin (R04807, EC 1.14.15.15). Catalysed by cholestanetriol 26-monooxygenase: 118252615.
(7) 3alpha,7alpha,12alpha,26-Tetrahydroxy-5beta-cholestane <=> 3alpha,7alpha,12alpha-Trihydroxy-5beta-cholestan-26-al (R08759, EC 1.14.15.15). Catalysed by cholestanetriol 26-monooxygenase: 118252615.
(8) 3alpha,7alpha,12alpha-Trihydroxy-5beta-cholestan-26-al <=> 3alpha,7alpha,12alpha-Trihydroxy-5beta-cholestanoate. 3alpha,7alpha,12alpha-Trihydroxy-5beta-cholestan-26-al + Oxygen + 2 H+ + 2 Reduced adrenal ferredoxin <=> 3alpha,7alpha,12alpha-Trihydroxy-5beta-cholestanoate + H2O + 2 Oxidized adrenal ferredoxin (R08761, EC 1.14.15.15). Catalysed by cholestanetriol 26-monooxygenase: 118252615.
(9) 3alpha,7alpha,12alpha-Trihydroxy-5beta-cholestanoate <=> (25R)-3alpha,7alpha,12alpha-Trihydroxy-5beta-cholestan-26-oyl-CoA. Reaction R08733. No gene is listed for this step.
(10) (25R)-3alpha,7alpha,12alpha-Trihydroxy-5beta-cholestan-26-oyl-CoA <=> (25S)-3alpha,7alpha,12alpha-Trihydroxy-5beta-cholestan-26-oyl-CoA (R08734, EC 5.1.99.4). Catalysed by alpha-methylacyl-CoA racemase: AMACR (118256707).
(11) (25S)-3alpha,7alpha,12alpha-Trihydroxy-5beta-cholestan-26-oyl-CoA <=> (24E)-3alpha,7alpha,12alpha-Trihydroxy-5beta-cholest-24-enoyl-CoA. Reaction R08735 (ACOX2), as in step 1 of module M00862.
(12) (24E)-3alpha,7alpha,12alpha-Trihydroxy-5beta-cholest-24-enoyl-CoA <=> (24R,25R)-3alpha,7alpha,12alpha,24-Tetrahydroxy-5beta-cholestanoyl-CoA. Reaction R04813 (HSD17B4), as in step 2 of module M00862.
(13) (24R,25R)-3alpha,7alpha,12alpha,24-Tetrahydroxy-5beta-cholestanoyl-CoA <=> 3alpha,7alpha,12alpha-Trihydroxy-5beta-24-oxocholestanoyl-CoA. Reaction R04812 (HSD17B4), as in step 3 of module M00862.
(14) 3alpha,7alpha,12alpha-Trihydroxy-5beta-24-oxocholestanoyl-CoA <=> Choloyl-CoA. Reaction R03719 (SCP2), as in step 4 of module M00862.
(15) Choloyl-CoA <=> Cholic acid. Choloyl-CoA + H2O <=> Cholic acid + CoA (R07296, EC 3.1.2.27). Catalysed by bile acid-CoA:amino acid N-acyltransferase: 118244478; acyl-CoA thioesterase 8: ACOT8 (118258407).
(16) From the product of step 2: 7alpha-Hydroxycholest-4-en-3-one <=> 7alpha-Hydroxy-5beta-cholestan-3-one. 7alpha-Hydroxy-5beta-cholestan-3-one + NADP+ <=> 7alpha-Hydroxycholest-4-en-3-one + NADPH + H+ (R04817, EC 1.3.1.3). Catalysed by 3-oxo-5-beta-steroid 4-dehydrogenase: AKR1D1.
(17) 7alpha-Hydroxy-5beta-cholestan-3-one <=> 3alpha,7alpha-Dihydroxy-5beta-cholestane. Reaction R04818 or R04819. No gene is listed for this step.
(18) 3alpha,7alpha-Dihydroxy-5beta-cholestane <=> 3alpha,7alpha,26-Trihydroxy-5beta-cholestane. 3alpha,7alpha-Dihydroxy-5beta-cholestane + Oxygen + 2 H+ + 2 Reduced adrenal ferredoxin <=> 3alpha,7alpha,26-Trihydroxy-5beta-cholestane + H2O + 2 Oxidized adrenal ferredoxin (R04806, EC 1.14.15.15). Catalysed by cholestanetriol 26-monooxygenase: 118252615.
(19) 3alpha,7alpha,26-Trihydroxy-5beta-cholestane <=> 3alpha,7alpha-Dihydroxy-5beta-cholestan-26-al (R08758, EC 1.14.15.15). Catalysed by cholestanetriol 26-monooxygenase: 118252615.
(20) 3alpha,7alpha-Dihydroxy-5beta-cholestan-26-al <=> 3alpha,7alpha-Dihydroxy-5beta-cholestanate. 3alpha,7alpha-Dihydroxy-5beta-cholestan-26-al + Oxygen + 2 H+ + 2 Reduced adrenal ferredoxin <=> 3alpha,7alpha-Dihydroxy-5beta-cholestanate + H2O + 2 Oxidized adrenal ferredoxin (R08760, EC 1.14.15.15). Catalysed by cholestanetriol 26-monooxygenase: 118252615.
(21) 3alpha,7alpha-Dihydroxy-5beta-cholestanate <=> (25R)-3alpha,7alpha-Dihydroxy-5beta-cholestanoyl-CoA. Reaction R08738. No gene is listed for this step.
(22) (25R)-3alpha,7alpha-Dihydroxy-5beta-cholestanoyl-CoA <=> (25S)-3alpha,7alpha-Dihydroxy-5beta-cholestanoyl-CoA (R08739, EC 5.1.99.4). Catalysed by alpha-methylacyl-CoA racemase: AMACR.
(23) (25S)-3alpha,7alpha-Dihydroxy-5beta-cholestanoyl-CoA <=> (24E)-3alpha,7alpha-Dihydroxy-5beta-cholest-24-enoyl-CoA. Reaction R08740 (ACOX2), as in step 5 of module M00862.
(24) (24E)-3alpha,7alpha-Dihydroxy-5beta-cholest-24-enoyl-CoA <=> (24R,25R)-3alpha,7alpha,24-Trihydroxy-5beta-cholestanoyl-CoA. Reaction R04809 (HSD17B4), as in step 6 of module M00862.
(25) (24R,25R)-3alpha,7alpha,24-Trihydroxy-5beta-cholestanoyl-CoA <=> 3alpha,7alpha-Dihydroxy-5beta-24-oxocholestanoyl-CoA. Reaction R04810 (HSD17B4), as in step 7 of module M00862.
(26) 3alpha,7alpha-Dihydroxy-5beta-24-oxocholestanoyl-CoA <=> Chenodeoxycholoyl-CoA. Reaction R04811 (SCP2), as in step 8 of module M00862.
(27) Chenodeoxycholoyl-CoA <=> Chenodeoxycholate. Chenodeoxycholate + CoA <=> Chenodeoxycholoyl-CoA + H2O (R03974, EC 3.1.2.27). Catalysed by bile acid-CoA:amino acid N-acyltransferase: 118244478; acyl-CoA thioesterase 8: ACOT8.

Cholesterol biosynthesis, FPP => cholesterol (module M00101, partly present):
(1) trans,trans-Farnesyl diphosphate <=> Presqualene diphosphate. 2 trans,trans-Farnesyl diphosphate <=> Diphosphate + Presqualene diphosphate (R00702, EC 2.5.1.21). Catalysed by farnesyl-diphosphate farnesyltransferase: FDFT1 (118256549), 126913720.
(2) Presqualene diphosphate <=> Squalene. Presqualene diphosphate + NADPH + H+ <=> Diphosphate + Squalene + NADP+ (R02872, EC 2.5.1.21). Catalysed by farnesyl-diphosphate farnesyltransferase: FDFT1, 126913720.
(3) Squalene <=> (S)-2,3-Epoxysqualene. Squalene + Oxygen + [Reduced NADPH---hemoprotein reductase] <=> (S)-2,3-Epoxysqualene + [Oxidized NADPH---hemoprotein reductase] + H2O (R02874, EC 1.14.14.17). Catalysed by squalene monooxygenase: SQLE (118252669).
(4) (S)-2,3-Epoxysqualene <=> Lanosterol (R03199, EC 5.4.99.7). Catalysed by lanosterol synthase: LSS (118260445).
(5) Lanosterol <=> 4,4-Dimethyl-5alpha-cholesta-8,14,24-trien-3beta-ol. Lanosterol + 3 [Reduced NADPH---hemoprotein reductase] + 3 Oxygen <=> 4,4-Dimethyl-5alpha-cholesta-8,14,24-trien-3beta-ol + Formate + 3 [Oxidized NADPH---hemoprotein reductase] + 4 H2O (R05640, EC 1.14.14.154). Catalysed by sterol 14alpha-demethylase: 118247423.
(6) 4,4-Dimethyl-5alpha-cholesta-8,14,24-trien-3beta-ol <=> 14-Demethyllanosterol. 14-Demethyllanosterol + NADP+ <=> 4,4-Dimethyl-5alpha-cholesta-8,14,24-trien-3beta-ol + NADPH + H+ (R05639, EC 1.3.1.70). Catalysed by Delta14-sterol reductase (lamin-B receptor): LBR (118253633).
(7) 14-Demethyllanosterol <=> 4alpha-Methylzymosterol-4-carboxylate. 14-Demethyllanosterol + 6 Ferrocytochrome b5 + 3 Oxygen + 6 H+ <=> 4alpha-Methylzymosterol-4-carboxylate + 6 Ferricytochrome b5 + 4 H2O (R07509, EC 1.14.18.9). Catalysed by methylsterol monooxygenase: MSMO1 (118249688).
(8) 4alpha-Methylzymosterol-4-carboxylate <=> 3-Keto-4-methylzymosterol. 4alpha-Methylzymosterol-4-carboxylate + NADP+ <=> 3-Keto-4-methylzymosterol + NADPH + H+ + CO2 (R07494, EC 1.1.1.170). Catalysed by sterol-4alpha-carboxylate 3-dehydrogenase (decarboxylating): NSDHL (118245470).
(9) 3-Keto-4-methylzymosterol <=> 4alpha-Methylzymosterol. 3-Keto-4-methylzymosterol + NADPH + H+ <=> 4alpha-Methylzymosterol + NADP+ (R07495, EC 1.1.1.270). Catalysed by 17beta-estradiol 17-dehydrogenase / 3beta-hydroxysteroid 3-dehydrogenase: HSD17B7 (118243454).
(10) 4alpha-Methylzymosterol <=> 4alpha-Carboxy-5alpha-cholesta-8,24-dien-3beta-ol. 4alpha-Methylzymosterol + 6 Ferrocytochrome b5 + 3 Oxygen + 6 H+ <=> 4alpha-Carboxy-5alpha-cholesta-8,24-dien-3beta-ol + 6 Ferricytochrome b5 + 4 H2O (R12403, EC 1.14.18.9). Catalysed by methylsterol monooxygenase: MSMO1.
(11) 4alpha-Carboxy-5alpha-cholesta-8,24-dien-3beta-ol <=> Zymosterone. 4alpha-Carboxy-5alpha-cholesta-8,24-dien-3beta-ol + NADP+ <=> Zymosterone + NADPH + H+ + CO2 (R12404, EC 1.1.1.170). Catalysed by sterol-4alpha-carboxylate 3-dehydrogenase (decarboxylating): NSDHL.
(12) Zymosterone <=> Zymosterol. Zymosterone + NADPH + H+ <=> Zymosterol + NADP+ (R12405, EC 1.1.1.270). Catalysed by 17beta-estradiol 17-dehydrogenase / 3beta-hydroxysteroid 3-dehydrogenase: HSD17B7.
(13) Zymosterol <=> 5alpha-Cholest-8-en-3beta-ol. Zymosterol + NADPH + H+ <=> 5alpha-Cholest-8-en-3beta-ol + NADP+ (R07498, EC 1.3.1.72). Catalysed by Delta24-sterol reductase: DHCR24 (118243512).
(14) 5alpha-Cholest-8-en-3beta-ol <=> Lathosterol. Reaction R03353. No gene is listed for this step.
(15) Lathosterol <=> 7-Dehydrocholesterol. Lathosterol + 2 Ferrocytochrome b5 + Oxygen + 2 H+ <=> 7-Dehydrocholesterol + 2 Ferricytochrome b5 + 2 H2O (R07215, EC 1.14.19.20). Catalysed by Delta7-sterol 5-desaturase: SC5D (118252513).
(16) 7-Dehydrocholesterol <=> Cholesterol. Cholesterol + NAD+ <=> 7-Dehydrocholesterol + NADH + H+ (R01451, EC 1.3.1.21). Catalysed by 7-dehydrocholesterol reductase: DHCR7 (118250723). Alternatively: Cholesterol + NADP+ <=> 7-Dehydrocholesterol + NADPH + H+ (R01456, EC 1.3.1.21). Catalysed by 7-dehydrocholesterol reductase: DHCR7.

Citrate cycle (TCA cycle, Krebs cycle) (module M00009, partly present):
(1) Acetyl-CoA + Oxaloacetate <=> Citrate. Reaction R00351 (CS), as in step 1 of module M00010.
(2) Citrate <=> Isocitrate. Reaction R01325 (ACO2, ACO1), as in step 2 of module M00010. Then: Reaction R01900 (ACO2, ACO1), as in step 2 of module M00010. Alternatively: Reaction R01324 (ACO2, ACO1), as in step 2 of module M00010.
(3) Isocitrate <=> 2-Oxoglutarate. Reaction R01899 (IDH1, IDH2), as in step 3 of module M00010. Then: Reaction R00268 (IDH1, IDH2), as in step 3 of module M00010. Alternatively: Reaction R00267 (IDH1, IDH2), as in step 3 of module M00010. Alternatively: Reaction R00709 (IDH3A, IDH3B), as in step 3 of module M00010.
(4) 2-Oxoglutarate + Enzyme N6-(lipoyl)lysine => [Dihydrolipoyllysine-residue succinyltransferase] S-succinyldihydrolipoyllysine. 2-Oxoglutarate + Thiamin diphosphate <=> 3-Carboxy-1-hydroxypropyl-ThPP + CO2 (R00621, EC 1.2.4.2). Catalysed by 2-oxoglutarate dehydrogenase E1 component: OGDHL (118243834), OGDH (118261253). Then: 3-Carboxy-1-hydroxypropyl-ThPP + Enzyme N6-(lipoyl)lysine <=> [Dihydrolipoyllysine-residue succinyltransferase] S-succinyldihydrolipoyllysine + Thiamin diphosphate (R03316, EC 1.2.4.2). Catalysed by 2-oxoglutarate dehydrogenase E1 component: OGDHL, OGDH. Alternatively: 2-Oxoglutarate + Enzyme N6-(lipoyl)lysine <=> [Dihydrolipoyllysine-residue succinyltransferase] S-succinyldihydrolipoyllysine + CO2 (R01700, EC 1.2.4.2). Catalysed by 2-oxoglutarate dehydrogenase E1 component: OGDHL, OGDH.
(5) [Dihydrolipoyllysine-residue succinyltransferase] S-succinyldihydrolipoyllysine => Succinyl-CoA + Enzyme N6-(dihydrolipoyl)lysine. Succinyl-CoA + Enzyme N6-(dihydrolipoyl)lysine <=> CoA + [Dihydrolipoyllysine-residue succinyltransferase] S-succinyldihydrolipoyllysine (R02570, EC 2.3.1.61). Catalysed by 2-oxoglutarate dehydrogenase E2 component (dihydrolipoamide succinyltransferase): DLST (118244651).
(6) Enzyme N6-(dihydrolipoyl)lysine <=> Enzyme N6-(lipoyl)lysine. Reaction R07618 (DLD), as in step 4 of module M00036.
(7) Succinyl-CoA <=> Succinate. GTP + Succinate + CoA <=> GDP + Orthophosphate + Succinyl-CoA (R00432, EC 6.2.1.4). Catalysed by succinyl-CoA synthetase alpha subunit: SUCLG1 (118248446); succinyl-CoA synthetase beta subunit: SUCLG2 (118248021), SUCLA2 (118251354). Alternatively: ITP + Succinate + CoA <=> IDP + Orthophosphate + Succinyl-CoA (R00727, EC 6.2.1.4). Catalysed by succinyl-CoA synthetase alpha subunit: SUCLG1; succinyl-CoA synthetase beta subunit: SUCLG2, SUCLA2.
(8) Succinate <=> Fumarate. Quinone + Succinate <=> Hydroquinone + Fumarate (R02164, EC 1.3.5.1). Catalysed by succinate dehydrogenase (ubiquinone) flavoprotein subunit: SDHA (118250046); succinate dehydrogenase (ubiquinone) iron-sulfur subunit: SDHB (118258813); succinate dehydrogenase (ubiquinone) cytochrome b560 subunit: SDHC (118261043).
(9) Fumarate <=> (S)-Malate. (S)-Malate <=> Fumarate + H2O (R01082, EC 4.2.1.2). Catalysed by fumarate hydratase, class II: FH (118250048).
(10) (S)-Malate <=> Oxaloacetate. (S)-Malate + NAD+ <=> Oxaloacetate + NADH + H+ (R00342, EC 1.1.1.37). Catalysed by malate dehydrogenase: MDH1 (118251101); malate dehydrogenase: MDH2 (118254043).

De novo purine biosynthesis, PRPP + glutamine => IMP (module M00048, partly present):
(1) 5-Phospho-alpha-D-ribose 1-diphosphate + L-Glutamine <=> 5-Phosphoribosylamine. 5-Phosphoribosylamine + Diphosphate + L-Glutamate <=> L-Glutamine + 5-Phospho-alpha-D-ribose 1-diphosphate + H2O (R01072, EC 2.4.2.14). Catalysed by amidophosphoribosyltransferase: PPAT (118248108).
(2) 5-Phosphoribosylamine <=> 5'-Phosphoribosylglycinamide. ATP + 5-Phosphoribosylamine + Glycine <=> ADP + Orthophosphate + 5'-Phosphoribosylglycinamide (R04144, EC 6.3.4.13). Catalysed by phosphoribosylamine--glycine ligase / phosphoribosylglycinamide formyltransferase / phosphoribosylformylglycinamidine cyclo-ligase: 118247664, 118247791.
(3) 5'-Phosphoribosylglycinamide <=> 5'-Phosphoribosyl-N-formylglycinamide. 10-Formyltetrahydrofolate + 5'-Phosphoribosylglycinamide <=> Tetrahydrofolate + 5'-Phosphoribosyl-N-formylglycinamide (R04325, EC 2.1.2.2). Catalysed by phosphoribosylamine--glycine ligase / phosphoribosylglycinamide formyltransferase / phosphoribosylformylglycinamidine cyclo-ligase: 118247664, 118247791.
(4) 5'-Phosphoribosyl-N-formylglycinamide <=> 2-(Formamido)-N1-(5'-phosphoribosyl)acetamidine. Reaction R04463. No gene is listed for this step.
(5) 2-(Formamido)-N1-(5'-phosphoribosyl)acetamidine <=> Aminoimidazole ribotide. ATP + 2-(Formamido)-N1-(5'-phosphoribosyl)acetamidine <=> ADP + Orthophosphate + Aminoimidazole ribotide (R04208, EC 6.3.3.1). Catalysed by phosphoribosylamine--glycine ligase / phosphoribosylglycinamide formyltransferase / phosphoribosylformylglycinamidine cyclo-ligase: 118247664, 118247791.
(6) Aminoimidazole ribotide <=> 5-Carboxyamino-1-(5-phospho-D-ribosyl)imidazole. Reaction R07404. No gene is listed for this step.
(7) 5-Carboxyamino-1-(5-phospho-D-ribosyl)imidazole <=> 1-(5-Phospho-D-ribosyl)-5-amino-4-imidazolecarboxylate. Reaction R07405. No gene is listed for this step.
* Alternative to steps 6-7: Aminoimidazole ribotide <=> 1-(5-Phospho-D-ribosyl)-5-amino-4-imidazolecarboxylate. 1-(5-Phospho-D-ribosyl)-5-amino-4-imidazolecarboxylate <=> Aminoimidazole ribotide + CO2 (R04209, EC 4.1.1.21). Catalysed by phosphoribosylaminoimidazole carboxylase / phosphoribosylaminoimidazole-succinocarboxamide synthase: PAICS (118248082).
(8) 1-(5-Phospho-D-ribosyl)-5-amino-4-imidazolecarboxylate <=> 1-(5'-Phosphoribosyl)-5-amino-4-(N-succinocarboxamide)-imidazole. ATP + 1-(5-Phospho-D-ribosyl)-5-amino-4-imidazolecarboxylate + L-Aspartate <=> ADP + Orthophosphate + 1-(5'-Phosphoribosyl)-5-amino-4-(N-succinocarboxamide)-imidazole (R04591, EC 6.3.2.6). Catalysed by phosphoribosylaminoimidazole carboxylase / phosphoribosylaminoimidazole-succinocarboxamide synthase: PAICS.
(9) 1-(5'-Phosphoribosyl)-5-amino-4-(N-succinocarboxamide)-imidazole <=> 1-(5'-Phosphoribosyl)-5-amino-4-imidazolecarboxamide. 1-(5'-Phosphoribosyl)-5-amino-4-(N-succinocarboxamide)-imidazole <=> Fumarate + 1-(5'-Phosphoribosyl)-5-amino-4-imidazolecarboxamide (R04559, EC 4.3.2.2). Catalysed by adenylosuccinate lyase: ADSL.
(10) 1-(5'-Phosphoribosyl)-5-amino-4-imidazolecarboxamide <=> 1-(5'-Phosphoribosyl)-5-formamido-4-imidazolecarboxamide. 10-Formyltetrahydrofolate + 1-(5'-Phosphoribosyl)-5-amino-4-imidazolecarboxamide <=> Tetrahydrofolate + 1-(5'-Phosphoribosyl)-5-formamido-4-imidazolecarboxamide (R04560, EC 2.1.2.3). Catalysed by phosphoribosylaminoimidazolecarboxamide formyltransferase / IMP cyclohydrolase: ATIC (118243088).
(11) 1-(5'-Phosphoribosyl)-5-formamido-4-imidazolecarboxamide <=> IMP. IMP + H2O <=> 1-(5'-Phosphoribosyl)-5-formamido-4-imidazolecarboxamide (R01127, EC 3.5.4.10). Catalysed by phosphoribosylaminoimidazolecarboxamide formyltransferase / IMP cyclohydrolase: ATIC.

Lysine degradation, lysine => saccharopine => acetoacetyl-CoA (module M00032, partly present):
(1) L-Lysine <=> N6-(L-1,3-Dicarboxypropyl)-L-lysine. N6-(L-1,3-Dicarboxypropyl)-L-lysine + NADP+ + H2O <=> L-Lysine + 2-Oxoglutarate + NADPH + H+ (R00716, EC 1.5.1.8). Catalysed by alpha-aminoadipic semialdehyde synthase: AASS (118254260).
(2) N6-(L-1,3-Dicarboxypropyl)-L-lysine <=> L-2-Aminoadipate 6-semialdehyde. N6-(L-1,3-Dicarboxypropyl)-L-lysine + NAD+ + H2O <=> L-Glutamate + L-2-Aminoadipate 6-semialdehyde + NADH + H+ (R02313, EC 1.5.1.9). Catalysed by alpha-aminoadipic semialdehyde synthase: AASS.
(3) L-2-Aminoadipate 6-semialdehyde <=> L-2-Aminoadipate. L-2-Aminoadipate 6-semialdehyde + NAD+ + H2O <=> L-2-Aminoadipate + NADH + H+ (R03102, EC 1.2.1.31). Catalysed by aldehyde dehydrogenase family 7 member A1: ALDH7A1. Alternatively: L-2-Aminoadipate 6-semialdehyde + NADP+ + H2O <=> L-2-Aminoadipate + NADPH + H+ (R03103, EC 1.2.1.31). Catalysed by aldehyde dehydrogenase family 7 member A1: ALDH7A1.
(4) L-2-Aminoadipate <=> 2-Oxoadipate. L-2-Aminoadipate + 2-Oxoglutarate <=> 2-Oxoadipate + L-Glutamate (R01939, EC 2.6.1.39). Catalysed by kynurenine/2-aminoadipate aminotransferase: AADAT (118251035).
(5) 2-Oxoadipate + Enzyme N6-(lipoyl)lysine => [Dihydrolipoyllysine-residue succinyltransferase] S-glutaryldihydrolipoyllysine. 2-Oxoadipate + Enzyme N6-(lipoyl)lysine <=> [Dihydrolipoyllysine-residue succinyltransferase] S-glutaryldihydrolipoyllysine + CO2 (R01940, EC 1.2.4.-). Catalysed by 2-oxoadipate dehydrogenase E1 component: DHTKD1 (118249490). Alternatively: 2-Oxoadipate + Thiamin diphosphate <=> 4-Carboxy-1-hydroxybutyryl-ThPP + CO2 (R13166, EC 1.2.4.-). Catalysed by 2-oxoadipate dehydrogenase E1 component: DHTKD1. Then: 4-Carboxy-1-hydroxybutyryl-ThPP + Enzyme N6-(lipoyl)lysine <=> [Dihydrolipoyllysine-residue succinyltransferase] S-glutaryldihydrolipoyllysine + Thiamin diphosphate (R13167, EC 1.2.4.-). Catalysed by 2-oxoadipate dehydrogenase E1 component: DHTKD1.
(6) [Dihydrolipoyllysine-residue succinyltransferase] S-glutaryldihydrolipoyllysine => Glutaryl-CoA. Glutaryl-CoA + Enzyme N6-(dihydrolipoyl)lysine <=> CoA + [Dihydrolipoyllysine-residue succinyltransferase] S-glutaryldihydrolipoyllysine (R02571, EC 2.3.1.61). Catalysed by 2-oxoglutarate dehydrogenase E2 component (dihydrolipoamide succinyltransferase): DLST.
* Alternative to steps 5-6: 2-Oxoadipate <=> Glutaryl-CoA. 2-Oxoadipate + CoA + NAD+ <=> Glutaryl-CoA + CO2 + NADH + H+ (R01933, EC 1.2.1.-). Catalysed by dihydrolipoyl dehydrogenase: DLD; 2-oxoglutarate dehydrogenase E2 component (dihydrolipoamide succinyltransferase): DLST; 2-oxoadipate dehydrogenase E1 component: DHTKD1.
(7) New starting compound: Enzyme N6-(dihydrolipoyl)lysine <=> Enzyme N6-(lipoyl)lysine. Reaction R07618 (DLD), as in step 4 of module M00036.
(8) From the product of step 6: Glutaryl-CoA <=> Crotonoyl-CoA. Reaction R02488. No gene is listed for this step.
(9) Crotonoyl-CoA <=> (S)-3-Hydroxybutanoyl-CoA. Reaction R03026 (ECHS1, EHHADH, HADHA), as in step 26 of module M00087.
(10) (S)-3-Hydroxybutanoyl-CoA <=> Acetoacetyl-CoA. Reaction R01975 (HADH, EHHADH), as in step 27 of module M00087.

Photorespiration (module M00532, partly present):
(1) D-Ribulose 1,5-bisphosphate <=> 2-Phosphoglycolate + 3-Phospho-D-glycerate. Reaction R03140. No gene is listed for this step.
(2) 2-Phosphoglycolate <=> Glycolate. 2-Phosphoglycolate + H2O <=> Glycolate + Orthophosphate (R01334, EC 3.1.3.18). Catalysed by phosphoglycolate phosphatase: PGP (118256388).
(3) Glycolate + Oxygen <=> Glyoxylate + Hydrogen peroxide (R00475, EC 1.1.3.15). Catalysed by (S)-2-hydroxy-acid oxidase: HAO1 (118251128), HAO2 (118259817).
(4) Hydrogen peroxide => Oxygen. 2 Hydrogen peroxide <=> Oxygen + 2 H2O (R00009, EC 1.11.1.6). Catalysed by catalase: CAT (118250728).
(5) From the product of step 3: Glyoxylate + L-Glutamate <=> 2-Oxoglutarate + Glycine. Glycine + 2-Oxoglutarate <=> Glyoxylate + L-Glutamate (R00372, EC 2.6.1.44). Catalysed by alanine-glyoxylate transaminase / (R)-3-amino-2-methylpropionate-pyruvate transaminase: AGXT2 (118256639); alanine-glyoxylate transaminase / serine-glyoxylate transaminase / serine-pyruvate transaminase: AGXT (118247070).
* Alternative to step 5: Glyoxylate <=> Glycine. L-Alanine + Glyoxylate <=> Pyruvate + Glycine (R00369, EC 2.6.1.44). Catalysed by alanine-glyoxylate transaminase / (R)-3-amino-2-methylpropionate-pyruvate transaminase: AGXT2; alanine-glyoxylate transaminase / serine-glyoxylate transaminase / serine-pyruvate transaminase: AGXT.
(6) Glycine <=> L-Serine. Reaction R00945 (SHMT2), as in step 1 of module M00141.
(7) L-Serine + Glyoxylate <=> Hydroxypyruvate + Glycine (R00588, EC 2.6.1.45). Catalysed by alanine-glyoxylate transaminase / serine-glyoxylate transaminase / serine-pyruvate transaminase: AGXT.
(8) Hydroxypyruvate <=> D-Glycerate. D-Glycerate + NAD+ <=> Hydroxypyruvate + NADH + H+ (R01388, EC 1.1.1.81). Catalysed by glyoxylate/hydroxypyruvate reductase: GRHPR (118258699). Alternatively: D-Glycerate + NADP+ <=> Hydroxypyruvate + NADPH + H+ (R01392, EC 1.1.1.79, 1.1.1.81). Catalysed by glyoxylate/hydroxypyruvate reductase: GRHPR.
(9) D-Glycerate <=> 3-Phospho-D-glycerate. Reaction R01514. No gene is listed for this step.
(10) From the product of step 7: Glycine <=> Ammonia. Reaction R01221 (GLDC, DLD, AMT, GCSH), as in step 4 of module M00621.

O-glycan biosynthesis, mannose type (core M3) (module M00872, partly present):
(1) Dolichyl phosphate D-mannose + [Protein]-L-serine <=> (Man)1 (Ser/Thr)1. Dolichyl phosphate D-mannose + [Protein]-L-serine <=> Dolichyl phosphate + G13027 (R07620, EC 2.4.1.109). Catalysed by dolichyl-phosphate-mannose-protein mannosyltransferase: POMT2 (118244461), POMT1 (118252181).
(2) (Man)1 (Ser/Thr)1 <=> (GlcNAc)1 (Man)1 (Ser/Thr)1. UDP-N-acetyl-D-glucosamine + G13027 <=> UDP + G13087 (R11407, EC 2.4.1.312). Catalysed by protein O-mannose beta-1,4-N-acetylglucosaminyltransferase: POMGNT2 (118249664).
(3) (GlcNAc)1 (Man)1 (Ser/Thr)1 <=> O-mannose core M3. G13087 + UDP-N-acetyl-D-galactosamine <=> O-mannose core M3 + UDP (R12292, EC 2.4.1.313). Catalysed by beta-1,3-N-acetylgalactosaminyltransferase 2: B3GALNT2 (118252870).
(4) O-mannose core M3 <=> Phospho-core M3. O-mannose core M3 + ATP <=> Phospho-core M3 + ADP (R12293, EC 2.7.1.183). Catalysed by glycoprotein-mannosyl O6-kinase: POMK (118246662).
(5) New starting compound: CTP + D-Ribitol 5-phosphate <=> CDP-ribitol. CTP + D-Ribitol 5-phosphate <=> Diphosphate + CDP-ribitol (R02921, EC 2.7.7.40). Catalysed by D-ribitol-5-phosphate cytidylyltransferase: CRPPA (118255895).
(6) CDP-ribitol + Phospho-core M3 <=> (GalNAc)1 (GlcNAc)1 (Man)1 (Rib-ol)1 (P)2 (Ser/Thr)1. Phospho-core M3 + CDP-ribitol <=> G13093 + CMP (R12294, EC 2.7.8.-). Catalysed by fukutin: FKTN (118260096).
(7) (GalNAc)1 (GlcNAc)1 (Man)1 (Rib-ol)1 (P)2 (Ser/Thr)1 <=> (GalNAc)1 (GlcNAc)1 (Man)1 (Rib-ol)2 (P)3 (Ser/Thr)1. Reaction R12295. No gene is listed for this step.
(8) (GalNAc)1 (GlcNAc)1 (Man)1 (Rib-ol)2 (P)3 (Ser/Thr)1 <=> (GalNAc)1 (GlcNAc)1 (Man)1 (Rib-ol)2 (Xyl)1 (P)3 (Ser/Thr)1. UDP-D-xylose + G13094 <=> UDP + G13095 (R12244, EC 2.4.2.61). Catalysed by alpha-dystroglycan beta1,4-xylosyltransferase: RXYLT1 (118246822).
(9) (GalNAc)1 (GlcNAc)1 (Man)1 (Rib-ol)2 (Xyl)1 (P)3 (Ser/Thr)1 <=> (GalNAc)1 (GlcA)1 (GlcNAc)1 (Man)1 (Rib-ol)2 (Xyl)1 (P)3 (Ser/Thr)1. Reaction R12296. No gene is listed for this step.
(10) (GalNAc)1 (GlcA)1 (GlcNAc)1 (Man)1 (Rib-ol)2 (Xyl)1 (P)3 (Ser/Thr)1 <=> (GalNAc)1 (GlcA)1 (GlcNAc)1 (Man)1 (Rib-ol)2 (Xyl)2 (P)3 (Ser/Thr)1. G13096 + UDP-D-xylose <=> G13097 + UDP (R12297, EC 2.4.2.-). Catalysed by glycosyltransferase-like protein LARGE: LARGE2 (118244340), LARGE1 (118259592).
(11) (GalNAc)1 (GlcA)1 (GlcNAc)1 (Man)1 (Rib-ol)2 (Xyl)2 (P)3 (Ser/Thr)1 <=> (GalNAc)1 (GlcA)2 (GlcNAc)1 (Man)1 (Rib-ol)2 (Xyl)2 (P)3 (Ser/Thr)1. G13097 + UDP-D-glucuronate <=> G13098 + UDP (R12298, EC 2.4.1.-). Catalysed by glycosyltransferase-like protein LARGE: LARGE2, LARGE1.

Tetrahydrofolate biosynthesis, GTP => THF (module M00126, partly present):
(1) GTP <=> Formamidopyrimidine nucleoside triphosphate. Reaction R00428 (GCH1), as in step 1 of module M00842.
(2) Formamidopyrimidine nucleoside triphosphate <=> 2,5-Diaminopyrimidine nucleoside triphosphate. Reaction R05046 (GCH1), as in step 2 of module M00842.
(3) 2,5-Diaminopyrimidine nucleoside triphosphate <=> 2,5-Diamino-6-(5'-triphosphoryl-3',4'-trihydroxy-2'-oxopentyl)-amino-4-oxopyrimidine. Reaction R05048 (GCH1), as in step 3 of module M00842.
(4) 2,5-Diamino-6-(5'-triphosphoryl-3',4'-trihydroxy-2'-oxopentyl)-amino-4-oxopyrimidine <=> 7,8-Dihydroneopterin 3'-triphosphate. Reaction R04639 (GCH1), as in step 4 of module M00842.
(5) 7,8-Dihydroneopterin 3'-triphosphate <=> Dihydroneopterin phosphate. Reaction R04638. No gene is listed for this step.
(6) Dihydroneopterin phosphate <=> 7,8-Dihydroneopterin. Reaction R04621. No gene is listed for this step.
* Alternative to steps 5-6: 7,8-Dihydroneopterin 3'-triphosphate <=> 7,8-Dihydroneopterin. 7,8-Dihydroneopterin 3'-triphosphate + 3 H2O <=> 7,8-Dihydroneopterin + 3 Orthophosphate (R04620, EC 3.1.3.1). Catalysed by alkaline phosphatase: 118247118, 118247186, ALPL (118258845).
(7) 7,8-Dihydroneopterin <=> 6-(Hydroxymethyl)-7,8-dihydropterin. Reaction R03504. No gene is listed for this step.
(8) 6-(Hydroxymethyl)-7,8-dihydropterin <=> 6-Hydroxymethyl-7,8-dihydropterin diphosphate. Reaction R03503. No gene is listed for this step.
(9) From the product of step 7: 6-(Hydroxymethyl)-7,8-dihydropterin <=> Dihydropteroate. Reaction R03066. No gene is listed for this step.
(10) From the product of step 8: 6-Hydroxymethyl-7,8-dihydropterin diphosphate <=> Dihydropteroate. Reaction R03067. No gene is listed for this step.
(11) Dihydropteroate <=> Dihydrofolate. ATP + Dihydropteroate + L-Glutamate <=> ADP + Orthophosphate + Dihydrofolate (R02237, EC 6.3.2.17). Catalysed by folylpolyglutamate synthase: FPGS (118252281).
(12) Dihydrofolate <=> Tetrahydrofolate. Tetrahydrofolate + NAD+ <=> Dihydrofolate + NADH + H+ (R00936, EC 1.5.1.3). Catalysed by dihydrofolate reductase: DHFR (118258656). Alternatively: Tetrahydrofolate + NADP+ <=> Dihydrofolate + NADPH + H+ (R00939, EC 1.5.1.3). Catalysed by dihydrofolate reductase: DHFR.

Methionine salvage pathway (module M00034, partly present):
(1) L-Methionine <=> S-Adenosyl-L-methionine. Reaction R00177 (MAT1A, MAT2B, 118256865, MAT2A), as in step 1 of module M00035.
(2) S-Adenosyl-L-methionine <=> S-Adenosylmethioninamine. S-Adenosyl-L-methionine + H+ <=> S-Adenosylmethioninamine + CO2 (R00178, EC 4.1.1.50). Catalysed by S-adenosylmethionine decarboxylase: AMD1 (118257131).
(3) S-Adenosylmethioninamine <=> 5'-Methylthioadenosine. S-Adenosylmethioninamine + Putrescine <=> 5'-Methylthioadenosine + Spermidine (R01920, EC 2.5.1.16). Catalysed by spermidine synthase: SRM (118253305).
(4) 5'-Methylthioadenosine <=> 5-Methylthio-D-ribose. Reaction R01401. No gene is listed for this step.
(5) 5-Methylthio-D-ribose <=> S-Methyl-5-thio-D-ribose 1-phosphate. Reaction R04143. No gene is listed for this step.
* Alternative to steps 4-5: 5'-Methylthioadenosine <=> S-Methyl-5-thio-D-ribose 1-phosphate. 5'-Methylthioadenosine + Orthophosphate <=> Adenine + S-Methyl-5-thio-D-ribose 1-phosphate (R01402, EC 2.4.2.28). Catalysed by 5'-methylthioadenosine phosphorylase: MTAP (118256257); purine-nucleoside/S-methyl-5'-thioadenosine phosphorylase / adenosine deaminase: LACC1.
(6) S-Methyl-5-thio-D-ribose 1-phosphate <=> S-Methyl-5-thio-D-ribulose 1-phosphate. Reaction R04420. No gene is listed for this step.
(7) S-Methyl-5-thio-D-ribulose 1-phosphate <=> 2,3-Diketo-5-methylthiopentyl-1-phosphate. S-Methyl-5-thio-D-ribulose 1-phosphate <=> 2,3-Diketo-5-methylthiopentyl-1-phosphate + H2O (R07392, EC 4.2.1.109). Catalysed by methylthioribulose-1-phosphate dehydratase: APIP (118250768).
